Path2Models BMID000000141331: Glyoxylate and dicarboxylate metabolism
Organism: Bifidobacterium animalis subsp. lactis (strain AD011)
7 reactions and 7 genes.
The model assigns no subsystems; reactions are grouped by the KEGG pathway of their KEGG reaction, so a group may be only a fragment of its pathway. Arrows are two-way because the pipeline did not curate directions.

- H2O + cis-aconitate(3-) ⇌ isocitrate(3-) in the intracellular. isocitrate hydro-lyase (cis-aconitate-forming) (EC 4.2.1.3), encoded by BLA_0712.
- H2O + cis-aconitate(3-) ⇌ citrate in the intracellular. citrate hydro-lyase (cis-aconitate-forming) (EC 4.2.1.3, 4.2.1.4), encoded by BLA_0712.
- H2O + acetyl-CoA(4-) + oxaloacetate ⇌ H(+) + CoA + citrate in the intracellular. acetyl-CoA:oxaloacetate C-acetyltransferase (thioester-hydrolysing) (EC 2.3.3.1, 2.3.3.3, 4.1.3.7), encoded by BLA_1071.
- H(+) + L-glutamine zwitterion + ADP + phosphate ⇌ NH4(+) + ATP + L-glutamate in the intracellular. L-Glutamate:ammonia ligase (ADP-forming) (EC 6.3.1.2), encoded by BLA_0796 or BLA_1226.
- glycine + (6S)-5,6,7,8-tetrahydrofolate + NAD(+) ⇌ NADH(2-) + CO(2) + NH4(+) + (6R)-5,10-methylenetetrahydrofolate in the intracellular. glycine synthase (EC 1.4.4.2, 1.8.1.4, 2.1.2.10), encoded by BLA_0570.
- H(+) + oxalyl-CoA(5-) ⇌ CO(2) + formyl-CoA(4-) in the intracellular. oxalyl-CoA carboxy-lyase (formyl-CoA-forming) (EC 4.1.1.8), encoded by BLA_0650.
- H2O + 2-phosphonatoglycolate(3-) ⇌ glycolate + phosphate in the intracellular. 2-Phosphoglycolate phosphohydrolase (EC 3.1.3.18), encoded by BLA_1325.

Genes: BLA_0712, BLA_1071, BLA_0796, BLA_1226, BLA_0650, BLA_1325, BLA_0570